One subsystem of blankName (saracardoso/Metabolic_Models), a genome-scale metabolic model of Homo sapiens: 49 reactions and 16 genes.

- LacCer pool + UDP-N-acetylglucosamine → H+ + lc3Cer + UDP in the Golgi apparatus. MAR08275 (EC 2.4.1.206), encoded by B3GNT5.
- lc3Cer + UDP-galactose → H+ + lc4Cer + UDP in the Golgi apparatus. MAR08276 (EC 2.4.1.-), encoded by B3GALT5. Closed in the default model.
- GDP-L-fucose + lc4Cer → GDP + H+ + type I H glycolipid in the Golgi apparatus. MAR08262 (EC 2.4.1.69), encoded by FUT1 or FUT2. Closed in the default model.
- type I H glycolipid + UDP-N-acetyl-D-galactosamine → H+ + type I A glycolipid + UDP in the Golgi apparatus. MAR08263, encoded by ABO. Closed in the default model.
- GDP-L-fucose + type I A glycolipid → fucacgalfucgalacglcgalgluside heparan sulfate + GDP + H+ in the Golgi apparatus. MAR08264 (EC 2.4.1.65), encoded by FUT5 or FUT6 or FUT3. Closed in the default model.
- type I H glycolipid + UDP-galactose → H+ + type I B glycolipid + UDP in the Golgi apparatus. MAR08267 (EC 2.4.1.40), encoded by ABO. Closed in the default model.
- GDP-L-fucose + type I B glycolipid → fucgalfucgalacglcgalgluside heparan sulfate + GDP + H+ in the Golgi apparatus. MAR08268 (EC 2.4.1.65), encoded by FUT5 or FUT6 or FUT3. Closed in the default model.
- GDP-L-fucose + type I H glycolipid → GDP + glycolipid + H+ in the Golgi apparatus. MAR08271 (EC 2.4.1.65), encoded by FUT5 or FUT6 or FUT3. Closed in the default model.
- GDP-L-fucose + type I H glycolipid → GDP + H+ + Leb Glycolipid in the Golgi apparatus. Fucosyltransferase 3 (Galactoside 3 (4)-L-Fucosyltransferase, Lewis Blood Group Included) 1 (EC 2.4.1.65), encoded by FUT3. PMID 12424536, 12493760, 1977660. Closed in the default model.
- CMP-N-acetylneuraminate + lc4Cer → acngalacglcgalgluside heparan sulfate + CMP + H+ in the Golgi apparatus. MAR08318 (EC 2.4.99.6), encoded by ST3GAL4 or ST3GAL3. Closed in the default model.
- acngalacglcgalgluside heparan sulfate + GDP-L-fucose → GDP + H+ + IV3Neu5Ac,III4Fuc-Lc4Cer in the Golgi apparatus. MAR08319, encoded by FUT3. Closed in the default model.
- lc3Cer + UDP-galactose → H+ + lactoneotetraosylceramide + UDP in the Golgi apparatus. MAR08277 (EC 2.4.1.-), encoded by B3GNT3.
- lactoneotetraosylceramide + UDP-N-acetylglucosamine → H+ + nLc5Cer + UDP in the Golgi apparatus. MAR08278 (EC 2.4.1.-), encoded by B3GNT2.
- nLc5Cer [Golgi apparatus] + UDP-galactose [Golgi apparatus] → H+ [Golgi apparatus] + nLc6Cer [cytosol] + UDP [Golgi apparatus]. MAR08279 (EC 2.4.1.-), encoded by B3GNT3. Closed in the default model.
- nLc5Cer + UDP-galactose → H+ + nLc6Cer + UDP in the Golgi apparatus. UDP-GlcNac:Betagal Beta-1, 3-N-Acetylglucosaminyltransferase 3, Golgi Apparatus, encoded by B3GNT3. PMID 10072769.
- GDP-L-fucose + nLc6Cer → GDP + H+ + VI2Fuc-nLc6 in the Golgi apparatus. MAR08291 (EC 2.4.1.69), encoded by FUT1 or FUT2. Closed in the default model.
- UDP-N-acetyl-D-galactosamine + VI2Fuc-nLc6 → acgalfucgalacglcgal14acglcgalgluside heparan sulfate + H+ + UDP in the Golgi apparatus. MAR08292 (EC 2.4.1.40), encoded by ABO. Closed in the default model.
- acgalfucgalacglcgal14acglcgalgluside heparan sulfate + UDP-galactose → galacgalfucgalacglcgal14acglcgalgluside heparan sulfate + H+ + UDP in the Golgi apparatus. MAR08293 (EC 2.4.1.-), encoded by B3GNT3. Closed in the default model.
- galacgalfucgalacglcgal14acglcgalgluside heparan sulfate + GDP-L-fucose → fucgalacgalfucgalacglcgal14acglcgalgluside heparan sulfate + GDP + H+ in the Golgi apparatus. MAR08294 (EC 2.4.1.69), encoded by FUT1 or FUT2. Closed in the default model.
- fucgalacgalfucgalacglcgal14acglcgalgluside heparan sulfate + UDP-N-acetyl-D-galactosamine → H+ + type IIIAb + UDP in the Golgi apparatus. MAR08295 (EC 2.4.1.40), encoded by ABO. Closed in the default model.
- UDP-galactose + VI2Fuc-nLc6 → galfucgalacglcgal14acglcgalgluside heparan sulfate + H+ + UDP in the Golgi apparatus. MAR08298 (EC 2.4.1.40), encoded by ABO. Closed in the default model.
- GDP-L-fucose + VI2Fuc-nLc6 → fucfucgalacglcgal14acglcgalgluside heparan sulfate + GDP + H+ in the Golgi apparatus. MAR08330 (EC 2.4.1.-), encoded by FUT9. Closed in the default model.
- fucfucgalacglcgal14acglcgalgluside heparan sulfate + GDP-L-fucose → fucfucfucgalacglcgal14acglcgalgluside heparan sulfate + GDP + H+ in the Golgi apparatus. MAR08331 (EC 2.4.1.-), encoded by FUT9. Closed in the default model.
- nLc6Cer + UDP-N-acetylglucosamine → H+ + nLc7Cer + UDP in the Golgi apparatus. MAR08305, encoded by B3GNT2.
- nLc7Cer + UDP-galactose → H+ + nLc8Cer + UDP in the Golgi apparatus. MAR08306 (EC 2.4.1.-), encoded by B3GNT3.
- GDP-L-fucose + nLc8Cer → fucgalacglc13galacglcgal14acglcgalgluside heparan sulfate + GDP + H+ in the Golgi apparatus. MAR08307 (EC 2.4.1.-), encoded by FUT9.
- fucgalacglc13galacglcgal14acglcgalgluside heparan sulfate + GDP-L-fucose → fucfucgalacglc13galacglcgal14acglcgalgluside heparan sulfate + GDP + H+ in the Golgi apparatus. MAR08308 (EC 2.4.1.-), encoded by FUT9.
- fucfucgalacglc13galacglcgal14acglcgalgluside heparan sulfate + GDP-L-fucose → fucfucfucgalacglc13galacglcgal14acglcgalgluside heparan sulfate + GDP + H+ in the Golgi apparatus. MAR08309 (EC 2.4.1.-), encoded by FUT9.
- nLc6Cer + UDP-N-acetylglucosamine → G00077 + H+ + UDP in the Golgi apparatus. MAR08316 (EC 2.4.1.150), encoded by GCNT2.
- G00077 [Golgi apparatus] + UDP-galactose [Golgi apparatus] → H+ [cytosol] + iso-nLc8Cer [cytosol] + UDP [Golgi apparatus]. MAR08317 (EC 2.4.1.-), encoded by B3GNT3.
- G00077 + UDP-galactose → H+ + UDP + I-Antigen in the Golgi apparatus. UDP-GlcNac:Betagal Beta-1, 3-N-Acetylglucosaminyltransferase 3, Golgi Apparatus, encoded by B3GNT3. PMID 10072769. Closed in the default model.
- 2 GDP-L-fucose + I-Antigen → fucfucgalacglcgalacglcgal14acglcgalgluside heparan sulfate + 2 GDP + 2 H+ in the Golgi apparatus. Galactoside 2-Alpha-L-Fucosyltransferase 1 (EC 2.4.1.69), encoded by FUT1. PMID 2118655. Closed in the default model.
- fucfucgalacglcgalacglcgal14acglcgalgluside heparan sulfate + 2 UDP-galactose → galgalfucfucgalacglcgalacglcgal14acglcgalgluside heparan sulfate + 2 H+ + 2 UDP in the Golgi apparatus. MAR08302 (EC 2.4.1.40), encoded by ABO. Closed in the default model.
- GDP-L-fucose + nLc6Cer → GDP + H+ + V3Fuc-nLc6Cer in the Golgi apparatus. MAR08332 (EC 2.4.1.-), encoded by FUT9. Closed in the default model.
- GDP-L-fucose + V3Fuc-nLc6Cer → fucfuc132galacglcgal14acglcgalgluside heparan sulfate + GDP + H+ in the Golgi apparatus. MAR08333 (EC 2.4.1.-), encoded by FUT9. Closed in the default model.
- GDP-L-fucose + nLc6Cer → GDP + H+ + III3Fuc-nLc6Cer in the Golgi apparatus. MAR08334 (EC 2.4.1.-), encoded by FUT9. Closed in the default model.
- CMP-N-acetylneuraminate + nLc6Cer → CMP + H+ + VI3NeuAc-nLc6Cer in the Golgi apparatus. MAR08337 (EC 2.4.99.10), encoded by ST3GAL6. Closed in the default model.
- GDP-L-fucose + lactoneotetraosylceramide → GDP + H+ + type II H glycolipid in the Golgi apparatus. MAR08280 (EC 2.4.1.69), encoded by FUT1 or FUT2. Closed in the default model.
- type II H glycolipid + UDP-galactose → galfuc12gal14acglcgalgluside heparan sulfate + H+ + UDP in the Golgi apparatus. MAR08281 (EC 2.4.1.40), encoded by ABO. Closed in the default model.
- type II H glycolipid + UDP-N-acetyl-D-galactosamine → acgalfuc12gal14acglcgalgluside heparan sulfate + H+ + UDP in the Golgi apparatus. MAR08284 (EC 2.4.1.40), encoded by ABO. Closed in the default model.
- acgalfuc12gal14acglcgalgluside heparan sulfate + UDP-galactose → galacgalfuc12gal14acglcgalgluside heparan sulfate + H+ + UDP in the Golgi apparatus. MAR08285 (EC 2.4.1.-), encoded by B3GNT3. Closed in the default model.
- galacgalfuc12gal14acglcgalgluside heparan sulfate + GDP-L-fucose → GDP + H+ + type III H glycolipid in the Golgi apparatus. MAR08286 (EC 2.4.1.69), encoded by FUT1 or FUT2. Closed in the default model.
- type III H glycolipid + UDP-N-acetyl-D-galactosamine → H+ + type III A glycolipid + UDP in the Golgi apparatus. MAR08288 (EC 2.4.1.40), encoded by ABO. Closed in the default model.
- GDP-L-fucose + type II H glycolipid → GDP + glycolipid + H+ in the Golgi apparatus. MAR08287 (EC 2.4.1.-), encoded by FUT9. Closed in the default model.
- GDP-L-fucose + type II H glycolipid → GDP + H+ + Ley Glycolipid in the Golgi apparatus. Alpha- (1, 3)-Fucosyltransferase (EC 2.4.1.152), encoded by FUT9. PMID 10386598. Closed in the default model.
- GDP-L-fucose + lactoneotetraosylceramide → GDP + H+ + lacto-N-fucopentaosyl-III-ceramide in the Golgi apparatus. MAR08322 (EC 2.4.1.-), encoded by FUT9. Closed in the default model.
- CMP-N-acetylneuraminate + lactoneotetraosylceramide → CMP + H+ + sialyl-3-paragloboside in the Golgi apparatus. MAR08325 (EC 2.4.99.10), encoded by ST3GAL6. Closed in the default model.
- GDP-L-fucose + sialyl-3-paragloboside → GDP + H+ + IV3NeuAc,III3Fuc-nLc4Cer in the Golgi apparatus. MAR08326 (EC 2.4.1.-), encoded by FUT9. Closed in the default model.
- CMP-N-acetylneuraminate + sialyl-3-paragloboside → 3,8-LD1 + CMP + H+ in the Golgi apparatus. MAR08327 (EC 2.4.99.-), encoded by ST8SIA5. Closed in the default model.

Genes: FUT1, FUT2, ABO, FUT5, FUT6, FUT3, B3GNT5, B3GALT5, B3GNT3, B3GNT2, FUT9, GCNT2, ST3GAL4, ST3GAL3, ST3GAL6, ST8SIA5

Subsystem: Blood group biosynthesis